# Lipopolysaccharide biosynthesis - Bdellovibrio sp. KM01
KEGG pathway bdk00540
Organism: Bdellovibrio sp. KM01 (Prokaryotes > Bacteria > Bdellovibrionota > Bdellovibrio)
Projected from a reference pathway through KEGG orthologs, so not all of it need apply to this organism.
Class: Metabolism > Glycan biosynthesis and metabolism

## KDO2-lipid A biosynthesis, Raetz pathway, LpxL-LpxM type (module M00060, partly present)
Step 1: UDP-N-acetyl-alpha-D-glucosamine => UDP-3-O-(3-hydroxytetradecanoyl)-N-acetylglucosamine. (3R)-3-Hydroxytetradecanoyl-[acyl-carrier protein] + UDP-N-acetyl-alpha-D-glucosamine <=> Acyl-carrier protein + UDP-3-O-(3-hydroxytetradecanoyl)-N-acetylglucosamine (R04567, EC 2.3.1.129). Catalysed by UDP-N-acetylglucosamine acyltransferase: lpxA (HW988_07340).
Step 2: UDP-3-O-(3-hydroxytetradecanoyl)-N-acetylglucosamine => UDP-3-O-(3-hydroxytetradecanoyl)-D-glucosamine. UDP-3-O-(3-hydroxytetradecanoyl)-N-acetylglucosamine + H2O <=> UDP-3-O-(3-hydroxytetradecanoyl)-D-glucosamine + Acetate (R04587, EC 3.5.1.108). Catalysed by UDP-3-O-[3-hydroxymyristoyl] N-acetylglucosamine deacetylase: HW988_12180.
Step 3: UDP-3-O-(3-hydroxytetradecanoyl)-D-glucosamine => UDP-2,3-bis(3-hydroxytetradecanoyl)glucosamine. UDP-3-O-(3-hydroxytetradecanoyl)-D-glucosamine + (3R)-3-Hydroxytetradecanoyl-[acyl-carrier protein] <=> UDP-2,3-bis(3-hydroxytetradecanoyl)glucosamine + Acyl-carrier protein (R04550, EC 2.3.1.191). Catalysed by UDP-3-O-[3-hydroxymyristoyl] glucosamine N-acyltransferase: lpxD (HW988_14590).
Step 4: UDP-2,3-bis(3-hydroxytetradecanoyl)glucosamine => Lipid X. UDP-2,3-bis(3-hydroxytetradecanoyl)glucosamine + H2O <=> UMP + Lipid X (R04549, EC 3.6.1.54). Catalysed by UDP-2,3-diacylglucosamine hydrolase: HW988_03295.
Step 5: UDP-2,3-bis(3-hydroxytetradecanoyl)glucosamine + Lipid X => Lipid A disaccharide. UDP-2,3-bis(3-hydroxytetradecanoyl)glucosamine + Lipid X <=> UDP + Lipid A disaccharide (R04606, EC 2.4.1.182). Catalysed by lipid-A-disaccharide synthase: lpxB (HW988_07350).
Step 6: Lipid A disaccharide => 2,3,2'3'-Tetrakis(3-hydroxytetradecanoyl)-D-glucosaminyl-1,6-beta-D-glucosamine 1,4'-bisphosphate. ATP + Lipid A disaccharide <=> ADP + 2,3,2'3'-Tetrakis(3-hydroxytetradecanoyl)-D-glucosaminyl-1,6-beta-D-glucosamine 1,4'-bisphosphate (R04657, EC 2.7.1.130). Catalysed by tetraacyldisaccharide 4'-kinase: lpxK (HW988_07355).
Step 7: 2,3,2'3'-Tetrakis(3-hydroxytetradecanoyl)-D-glucosaminyl-1,6-beta-D-glucosamine 1,4'-bisphosphate => 3-Deoxy-D-manno-octulosonyl-lipid IV(A). 2,3,2'3'-Tetrakis(3-hydroxytetradecanoyl)-D-glucosaminyl-1,6-beta-D-glucosamine 1,4'-bisphosphate + CMP-3-deoxy-D-manno-octulosonate <=> 3-Deoxy-D-manno-octulosonyl-lipid IV(A) + CMP (R04658, EC 2.4.99.12). Catalysed by 3-deoxy-D-manno-octulosonic-acid transferase: HW988_11775.
Step 8: 3-Deoxy-D-manno-octulosonyl-lipid IV(A) => KDO2-lipid IVA. 3-Deoxy-D-manno-octulosonyl-lipid IV(A) + CMP-3-deoxy-D-manno-octulosonate <=> KDO2-lipid IVA + CMP (R05074, EC 2.4.99.13). Catalysed by 3-deoxy-D-manno-octulosonic-acid transferase: HW988_11775.
Step 9: KDO2-lipid IVA => Lauroyl-KDO2-lipid IV(A). Dodecanoyl-[acyl-carrier protein] + KDO2-lipid IVA <=> Lauroyl-KDO2-lipid IV(A) + Acyl-carrier protein (R05146, EC 2.3.1.241). Catalysed by Kdo2-lipid IVA lauroyltransferase/acyltransferase: HW988_07360.
Step 10: Lauroyl-KDO2-lipid IV(A) => KDO2-lipid A. Reaction R05075. No gene is listed for this step.

## Further reactions
* 4'-Dephosphorylated 1-PEtN-KDO-lipid A => H. pylori KDO-lipid A. 4'-Dephosphorylated 1-PEtN-KDO-lipid A + H2O <=> H. pylori KDO-lipid A + (R)-3-(Tetradecanoyloxy)hexadecanoic acid (R12204, EC 3.1.1.-). Catalysed by lipid A 3-O-deacylase: HW988_05445.
* KDO2-lipid A => 3'-O-Deacylated KDO2-lipid A. KDO2-lipid A + H2O <=> 3'-O-Deacylated KDO2-lipid A + (R)-3-(Tetradecanoyloxy)tetradecanoic acid (R12196, EC 3.1.1.-). Catalysed by lipid A 3-O-deacylase: HW988_05445.
* D-Arabinose 5-phosphate => 3-Deoxy-D-manno-octulosonate 8-phosphate. 3-Deoxy-D-manno-octulosonate 8-phosphate + Orthophosphate <=> Phosphoenolpyruvate + D-Arabinose 5-phosphate + H2O (R03254, EC 2.5.1.55). Catalysed by 2-dehydro-3-deoxyphosphooctonate aldolase (KDO 8-P synthase): kdsA (HW988_08175).
* 3-Deoxy-D-manno-octulosonate 8-phosphate => 3-Deoxy-D-manno-octulosonate. 3-Deoxy-D-manno-octulosonate 8-phosphate + H2O <=> 3-Deoxy-D-manno-octulosonate + Orthophosphate (R03350, EC 3.1.3.45). Catalysed by 3-deoxy-D-manno-octulosonate 8-phosphate phosphatase (KDO 8-P phosphatase): HW988_15260.
* 3-Deoxy-D-manno-octulosonate => CMP-3-deoxy-D-manno-octulosonate. CTP + 3-Deoxy-D-manno-octulosonate <=> Diphosphate + CMP-3-deoxy-D-manno-octulosonate (R03351, EC 2.7.7.38). Catalysed by 3-deoxy-manno-octulosonate cytidylyltransferase (CMP-KDO synthetase): kdsB (HW988_15280).
* D-glycero-beta-D-manno-Heptose 7-phosphate => D-glycero-beta-D-manno-Heptose 1,7-bisphosphate. ATP + D-glycero-beta-D-manno-Heptose 7-phosphate <=> ADP + D-glycero-beta-D-manno-Heptose 1,7-bisphosphate (R05646, EC 2.7.1.167). Catalysed by D-glycero-beta-D-manno-heptose-7-phosphate kinase: rfaE1 (HW988_15740).
* ADP-D-glycero-beta-D-manno-heptose <=> ADP-L-glycero-beta-D-manno-heptose (R05176, EC 5.1.3.20). Catalysed by ADP-L-glycero-D-manno-heptose 6-epimerase: rfaD (HW988_17260).
* D-glycero-alpha-D-manno-Heptose 7-phosphate => D-glycero-alpha-D-manno-Heptose 1,7-bisphosphate. D-glycero-alpha-D-manno-Heptose 7-phosphate + ATP <=> D-glycero-alpha-D-manno-Heptose 1,7-bisphosphate + ADP (R09770, EC 2.7.1.168). Catalysed by D-glycero-alpha-D-manno-heptose-7-phosphate kinase: HW988_14160, HW988_18085.
* Octadecanoyl-[acyl-carrier protein] + H. pylori KDO2-lipid IVA <=> Stearoyl-KDO2-lipid IVA + Acyl-carrier protein (R12193, EC 2.3.1.-). Catalysed by Kdo2-lipid IVA lauroyltransferase/acyltransferase: HW988_07360.
* D-Arabinose 5-phosphate <=> D-Ribulose 5-phosphate (R01530, EC 5.3.1.13). Catalysed by arabinose-5-phosphate isomerase: HW988_15270.
* 3-Deoxy-D-manno-octulosonyl-lipid IV(A) + CMP-3-deoxy-D-manno-octulosonate <=> Di[3-deoxy-D-manno-octulosonyl]-lipid IV(A) + CMP (R06285, EC 2.4.99.13). Catalysed by 3-deoxy-D-manno-octulosonic-acid transferase: HW988_11775.

## Other genes on the map
* HW988_07385: glycosyltransferase family 9 protein [K02843; EC 2.4.99.24]
